Biosynthesis of unsaturated fatty acids - Hydrogenophaga sp. BPS33
KEGG pathway hyn01040
Organism: Hydrogenophaga sp. BPS33 (Prokaryotes > Bacteria > Betaproteobacteria > Hydrogenophaga)
The steps and any description are KEGG's general ones. This genome's genes are matched to them by orthology.
Class: Metabolism > Lipid metabolism

Reactions
Palmitoyl-CoA => Hexadecanoic acid. Palmitoyl-CoA + H2O <=> CoA + Hexadecanoic acid (R01274, EC 3.1.2.2, 3.1.2.-). Catalysed by acyl-CoA thioesterase I: F9K07_13470; acyl-CoA thioesterase: F9K07_05845.
Stearoyl-CoA => Oleoyl-CoA. Stearoyl-CoA + 2 Ferrocytochrome b5 + Oxygen + 2 H+ <=> Oleoyl-CoA + 2 Ferricytochrome b5 + 2 H2O (R02222, EC 1.14.19.1). Catalysed by stearoyl-CoA desaturase (Delta-9 desaturase): F9K07_08895.
Palmitoyl-CoA => Palmitoleoyl-CoA. Palmitoyl-CoA + 2 Ferrocytochrome b5 + Oxygen + 2 H+ <=> Palmitoleoyl-CoA + 2 Ferricytochrome b5 + 2 H2O (R12173, EC 1.14.19.1). Catalysed by stearoyl-CoA desaturase (Delta-9 desaturase): F9K07_08895.
